One subsystem of Model Exported from COBRA Toolbox (emilpaulitz/PCM), a genome-scale metabolic model of an organism or community that the file does not name: 4 reactions and 1 gene.

1. dimethylallyl-diphosphate:ATP dimethylallyltransferase, EC 2.5.1.112
   Adenosine 5-triphosphate + 4 H+, proton + Dimethylallyl_diphosphate + 150.526 prot_G00334 -> Diphosphate, Pyrophosphate + N6-Prenyladenosine 5'-triphosphate  (chloroplast)
   Genes: ATTul_0_1G33130
   Rhea 36331, 36332; KEGG R08051; MetaNetX MNXR111632

2. dimethylallyl-diphosphate:ADP dimethylallyltransferase, EC 2.5.1.112
   Adenosine 5-diphosphate + 3 H+, proton + Dimethylallyl_diphosphate + 94.8641 prot_G00334 -> Diphosphate, Pyrophosphate + N6-Prenyladenosine 5'-diphosphate  (chloroplast)
   Genes: ATTul_0_1G33130
   Rhea 36327, 36328; KEGG R08052; MetaNetX MNXR111633

3. trans-Zeatin riboside diphosphate dephosphorylation
   H2O, water + trans-Zeatin riboside diphosphate + 0.447474 prot_standard -> Orthophosphate + 2 H+, proton + trans-Zeatin riboside monophosphate  (chloroplast)
   KEGG R08064; MetaNetX MNXR111645

4. trans-Zeatin riboside diphosphate dephosphorylation (reversible)
   Orthophosphate + 2 H+, proton + trans-Zeatin riboside monophosphate + 0.447474 prot_standard -> H2O, water + trans-Zeatin riboside diphosphate  (chloroplast)
   KEGG R08064; MetaNetX MNXR111645

Subsystem: MetaCyc:trans-zeatin biosynthesis